bin42.fa_assembly.RAST.mdl (vicru93/Community-scale-metabolic-modelling-in-AD): Exchange and demand reactions
Organism: an organism or community that the file does not name
93 reactions.

Boundary reactions, extracellular space, both ways: L-Tyrosine; gly-glu-L; Gly-Phe; ala-L-asp-L; L-Aspartate; PAN; AMP; Riboflavin; K+; Gly-Leu; D-Ribose; Ala-Gln; L-Valine; L-Leucine; Enterobactin; BIOT; D-Lactate; Ala-Leu; Maltohexaose; Thyminose; gly-asp-L; met-L-ala-L; Mg; Gly-Met; Putrescine; H2S; chromate; Fe-enterochlin; Gly-Tyr; NH3; Maltose; Citrate; H2O; Gly-Gln; (R)-1,2-Propanediol; CoA; Acetaldehyde; O2; L-Isoleucine; Zn2+; L-Glutamate; Fe2+; H2S2O3; fe3; L-alanylglycine; gly-pro-L; Folate; Mn2+; ala-L-Thr-L; Cbl; Pyruvate; Thiamin; L-Tryptophan; 5-Methylthio-D-ribose; Spermidine; Sulfite; L-Malate; Calomide; L-Methionine S-oxide; Formate; CO2; Cu2+; Glycine; H+; Nitrous oxide; Ca2+; Cd2+; Acetate; NADP; 4-Hydroxybenzoate; Vitamin B12; Na+; Amylotriose; Cl-; Gly-Cys; Cys-Gly; Ala-His; ala-L-glu-L; Phosphate; D-Methionine; Pb; NO; Ala-Ala; L-Methionine; Co2+; Hg2+; gly-asn-L; Ethanol; Sulfate; Tetrathionate; L-methionine R-oxide.
Boundary reactions, cytosol, leaves the system: glycogen(n-1); Biomass.